Pentose and glucuronate interconversions in Escherichia coli KTE12
Subsystem of AGORA2 Escherichia coli KTE12, a genome-scale metabolic model of Escherichia coli KTE12, version 2.01. It holds 29 reactions and 50 genes.

reaction | equation | compartment | EC | gene rule | PMID
2DDPENGAL: 2-dehydro-3-deoxy-D-pentonate aldolase | 2-Dehydro-3-deoxy-L-pentonate <-> glycolaldehyde + Pyruvate | cytosol | - | WP_001198699.1 | -
DHDOFGA: 2-Dehydro-3-deoxy-D-fuconate glycolaldehyde | 2-Dehydro-3-deoxy-D-fuconate <-> (R)-lactaldehyde + Pyruvate | cytosol | - | WP_001198699.1 | -
LCARR: lacaldehyde reductase (R-propane-1,2-diol forming) | H+ + (R)-lactaldehyde + NADH <-> (R)-propane-1,2-diol + NAD+ | cytosol | 1.1.1.77 | WP_001518193.1 or WCQ_RS06055 | -
A5PISO: arabinose-5-phosphate isomerase | D-ribulose 5-phosphate(2-) <-> D-Arabinose 5-phosphate | cytosol | 5.3.1.13 | WCQ_RS04050 or WCQ_RS05845 | -
ARABDPT: ATP:D-arabinose 5-phosphotransferase | D-Arabinose + ATP <-> ADP + D-Arabinose 5-phosphate + H+ | cytosol | - | WCQ_RS01415 | -
ALTRH: altronate hydrolase | D-Altronate -> 2-Dehydro-3-deoxy-D-gluconate + H2O | cytosol | 4.2.1.7 | WP_001199376.1 or WCQ_RS04510 | -
DDGLK: 2-dehydro-3-deoxygluconokinase | 2-Dehydro-3-deoxy-D-gluconate + ATP -> 2-Dehydro-3-deoxy-D-gluconate 6-phosphate + ADP + H+ | cytosol | 2.7.1.178, 2.7.1.45 | WCQ_RS02530 | -
DGC3D2: 2-deoxy-D-gluconate 3-dehydrogenase | 2-Dehydro-3-deoxy-D-gluconate + NAD+ <-> 2,5-Diketo-3-deoxy-D-gluconate + H+ + NADH | cytosol | - | WCQ_RS05850 or WP_000603518.1 | -
ARAI: L-arabinose isomerase | L-arabinose <-> L-Ribulose | cytosol | 5.3.1.4 | (WCQ_RS19880 or WP_000151734.1) or (WCQ_RS09775 or WCQ_RS19050 or WCQ_RS09760 or WP_001170701.1 or WCQ_RS11925) | -
DOGDH: 2-deoxy-D-gluconate 3-dehydrogenase | 2-Deoxy-D-gluconate + NAD+ <-> 3-Dehydro-2-deoxy-D-gluconate + H+ + NADH | cytosol | - | WCQ_RS05850 or WP_000603518.1 | -
DRIBI: D ribose aldose ketose isomerase | D-ribose <-> D-ribulose | cytosol | - | WCQ_RS13395 | -
GLACOR: L-Galactono-1,4-lactone:oxygen 3-oxidoreductase | L-Galactono-1,4-lactone + O2 <-> L-ascorbate + Hydrogen peroxide + H+ | cytosol | - | WP_000853969.1 | -
GLHAH: D-Galactono-1,4-lactone hydroxyacylhydrolase | gamma-D-Galactonolactone + H2O <-> D-Galactonate + H+ | cytosol | - | WP_000635545.1 | -
GLRNTPT: ATP:D-galacturonate 1-phosphotransferase | ATP + D-Galacturonate <-> ADP + D-Galacturonate 1-phosphate | cytosol | - | WP_001295424.1 | -
GUI1: glucuronate isomerase (D-glucuronate) | D-glucuronate <-> D-Fructuronate | cytosol | 5.3.1.12 | (WP_000187441.1 or WCQ_RS04505) or WP_000586473.1 | -
MANAO: Mannonate oxidoreductase | D-Mannonate + NAD+ <-> D-Fructuronate + H+ + NADH | cytosol | 1.1.1.57 | WCQ_RS20585 or WP_000527751.1 or WCQ_RS12120 or WP_000848214.1 or WP_000208185.1 | -
GUI2: glucuronate isomerase (D-galacturonate) | D-Galacturonate <-> D-Tagaturonate | cytosol | 5.3.1.12 | (WP_000187441.1 or WCQ_RS04505) or WP_000586473.1 | -
TAGURr: tagaturonate reductase | D-Altronate + NAD+ <-> H+ + NADH + D-Tagaturonate | cytosol | 1.1.1.58 | WCQ_RS12265 or WP_000854624.1 | -
KG6PDC: 3-keto-L-gulonate 6-phosphate decarboxylase | 3-keto-L-gulonate-6-phosphate + H+ -> CO2 + L-Xylulose 5-phosphate | cytosol | 4.1.1.85 | WCQ_RS21100 | -
RB5PE: L-ribulose-5-phosphate 3-epimerase | L-Ribulose 5-phosphate <-> L-Xylulose 5-phosphate | cytosol | 5.1.3.22, 5.-.-.- | 1169332.3.3516_38.peg | -
MNNH: D-mannonate hydrolyase | D-Mannonate -> 2-Dehydro-3-deoxy-D-gluconate + H2O | cytosol | 4.2.1.8 | WP_000438591.1 or WCQ_RS20590 | -
PRKIN: ATP:D-ribulose-5-phosphate 1-phosphotransferase | ATP + D-ribulose 5-phosphate(2-) <-> ADP + H+ + D-Ribulose 1,5-bisphosphate | cytosol | 2.7.1.19 | WP_001274680.1 or WCQ_RS20230 | -
RBP4E: L-ribulose-phosphate 4-epimerase | L-Ribulose 5-phosphate <-> D-xylulose 5-phosphate(2-) | cytosol | 5.1.3.4 | WP_001170846.1 or WCQ_RS19885 or WP_000888668.1 | -
RMK2: Rhamnulokinase | ATP + L-xylulose <-> ADP + H+ + L-Xylulose 1-phosphate | cytosol | 2.7.1.5 | WCQ_RS00340 or WP_000144052.1 | -
UDPG46HL: UDP-glucose 4,6-hydro-lyase (UDP-4-dehydro-6-deoxy-D-glucose-forming) | UDPglucose <-> H2O + UDP-4-dehydro-6-deoxy-D-glucose | cytosol | - | WCQ_RS20590 or WP_000438591.1 | -
UDPGDr: UDPglucoseNAD+ oxidoreductase | H2O + 2 NAD+ + UDPglucose <-> 3 H+ + 2 NADH + UDP-D-glucuronate | cytosol | 1.1.1.22 | WCQ_RS09770 or WP_000704810.1 | -
XYLI1: xylose isomerase | aldehydo-D-xylose <-> D-xylulose | cytosol | 5.3.1.5 | (WP_001149592.1 or WCQ_RS02345) or (WCQ_RS21935 or WP_000790009.1) | -
3DGUR: 3-Dehydro-L-gulonate:NAD+ 2-oxidoreductase | 3-dehydro-L-gulonate + NADP+ <-> (4R,5S)-4,5,6-trihydroxy-2,3-dioxohexanoate + H+ + NADPH | cytosol | 1.1.1.130 | WCQ_RS02295 or WCQ_RS02295 | -
DOGULNR: 2,3 dioxo-L-gulonate reductase | (4R,5S)-4,5,6-trihydroxy-2,3-dioxohexanoate + H+ + NADH -> 3-dehydro-L-gulonate + NAD+ | cytosol | 1.1.1.- | WCQ_RS02295 or WCQ_RS02295 | -

Genes: WP_001198699.1, WCQ_RS02295, WCQ_RS04050, WCQ_RS05845, WP_001199376.1, WCQ_RS04510, WCQ_RS01415, WCQ_RS19880, WP_000151734.1, WCQ_RS09775, WCQ_RS19050, WCQ_RS09760, WP_001170701.1, WCQ_RS11925, WCQ_RS02530, WCQ_RS05850, WP_000603518.1, WCQ_RS13395, WP_000853969.1, WP_000635545.1, WP_001295424.1, WP_000187441.1, WCQ_RS04505, WP_000586473.1, WCQ_RS21100, WP_001518193.1, WCQ_RS06055, WCQ_RS20585, WP_000527751.1, WCQ_RS12120, WP_000848214.1, WP_000208185.1, WP_000438591.1, WCQ_RS20590, WP_001274680.1, WCQ_RS20230, 1169332.3.3516_38.peg, WP_001170846.1, WCQ_RS19885, WP_000888668.1, WCQ_RS00340, WP_000144052.1, WCQ_RS12265, WP_000854624.1, WCQ_RS09770, WP_000704810.1, WP_001149592.1, WCQ_RS02345, WCQ_RS21935, WP_000790009.1